Pathway: Novobiocin biosynthesis - Pedobacter sp. FW305-3-2-15-E-R2A2
KEGG pathway pedf00401
Organism: Pedobacter sp. FW305-3-2-15-E-R2A2 (Prokaryotes > Bacteria > Bacteroidota > Pedobacter)
The steps and any description are KEGG's general ones. This genome's genes are matched to them by orthology.
Only part of this genome's gene assignments is listed here.
Class: Metabolism > Biosynthesis of other secondary metabolites

Reactions
  L-Tyrosine <=> 3-(4-Hydroxyphenyl)pyruvate. L-Tyrosine + 2-Oxoglutarate <=> 3-(4-Hydroxyphenyl)pyruvate + L-Glutamate (R00734, EC 2.6.1.9). Catalysed by histidinol-phosphate aminotransferase: hisC (AAFF35_04405).
